One subsystem of Lactobacillus sp. HMSC064F12 (Tjmoutinho/Lactobacillus), a genome-scale metabolic model of Lactobacillus sp. HMSC064F12: 45 reactions and 38 genes.
The model file names no subsystems; reactions are grouped by the subsystem or pathway that their identifiers have in BiGG, VMH, KEGG or MetaCyc, so a group may be only a fragment of its pathway.

reaction | equation | compartment | EC | gene rule | PMID
ATP:CMP phosphotransferase | ATP + CMP + H+ <-> ADP + CDP | cytosol | 2.7.4.14, 2.7.4.25 | 1715146_._3_._peg_._1026 | -
2'-Deoxycytidine diphosphate:oxidized-thioredoxin 2'-oxidoreductase | CDP + trdrd -> H2O + dCDP + trdox | cytosol | 1.17.4.1 | 1715146_._3_._peg_._1294 and 1715146_._3_._peg_._2711 and 1715146_._3_._peg_._2712 | -
ATP:dCDP phosphotransferase | ATP + dCDP <-> ADP + dCTP | cytosol | 2.7.4.6 | 1715146_._3_._peg_._1284 | -
dCTP aminohydrolase (dUMP-forming) | 2 H2O + dCTP <-> PPi + NH3 + H+ + dUMP | cytosol | 3.5.4.30 | 1715146_._3_._peg_._2758 | -
ATP:deoxyuridine 5'-phosphotransferase | ATP + Deoxyuridine <-> ADP + H+ + dUMP | cytosol | 2.7.1.21 | 1715146_._3_._peg_._2462 | -
ATP:dUMP phosphotransferase | ATP + H+ + dUMP <-> ADP + dUDP | cytosol | 2.7.4.4, 2.7.4.9 | 1715146_._3_._peg_._630 | -
ATP:dUDP phosphotransferase | ATP + dUDP <-> ADP + dUTP | cytosol | 2.7.4.6 | 1715146_._3_._peg_._1284 | -
dUTP nucleotidohydrolase | H2O + dUTP -> PPi + 2 H+ + dUMP | cytosol | 3.6.1.19, 3.6.1.23 | 1715146_._3_._peg_._2954 or 1715146_._3_._peg_._2540 | -
5,10-Methylenetetrahydrofolate:dUMP C-methyltransferase | 5-10-Methylenetetrahydrofolate + dUMP -> dTMP + Dihydrofolate | cytosol | 2.1.1.45 | 1715146_._3_._peg_._1016 | -
ATP:thymidine 5'-phosphotransferase | ATP + Thymidine <-> ADP + H+ + dTMP | cytosol | 2.7.1.21 | 1715146_._3_._peg_._2462 | -
ATP:dTMP phosphotransferase | ATP + H+ + dTMP <-> ADP + dTDP | cytosol | 2.7.4.12, 2.7.4.13, 2.7.4.9 | 1715146_._3_._peg_._549 | -
ATP:dTDP phosphotransferase | ATP + dTDP <-> ADP + TTP | cytosol | 2.7.4.6 | 1715146_._3_._peg_._1284 | -
ATP:dCMP phosphotransferase | ATP + H+ + dCMP <-> ADP + dCDP | cytosol | 2.7.4.14, 2.7.4.25 | 1715146_._3_._peg_._1026 | -
NADPH:oxidized-thioredoxin oxidoreductase | NADPH + H+ + trdox <-> NADP + trdrd | cytosol | 1.6.4.5, 1.8.1.9 | 1715146_._3_._peg_._22 or 1715146_._3_._peg_._2291 | -
2'-Deoxyuridine 5'-triphosphate:oxydized-thioredoxin 2'-oxidoreductase | CTP + trdrd -> H2O + dCTP + trdox | cytosol | 1.17.4.2 | 1715146_._3_._peg_._763 | -
2'-Deoxyuridine 5'-triphosphate:oxydized-thioredoxin 2'-oxidoreductase | UTP + trdrd -> H2O + dUTP + trdox | cytosol | 1.17.4.2 | 1715146_._3_._peg_._763 | -
2'-Deoxyuridine 5'-diphosphate:oxidized-thioredoxin 2'-oxidoreductase | UDP + trdrd -> H2O + dUDP + trdox | cytosol | 1.17.4.1 | 1715146_._3_._peg_._1294 and 1715146_._3_._peg_._2711 and 1715146_._3_._peg_._2712 | -
ATP:CDP phosphotransferase | ATP + CDP <-> ADP + CTP | cytosol | 2.7.4.6 | 1715146_._3_._peg_._1284 | -
UTP:ammonia ligase(ADP-forming) | ATP + NH3 + UTP <-> ADP + Phosphate + CTP + 2 H+ | cytosol | 6.3.4.2 | 1715146_._3_._peg_._1726 or 1715146_._3_._peg_._1428 | -
dCMP aminohydrolase | H2O + H+ + dCMP -> NH3 + dUMP | cytosol | 3.5.4.12 | 1715146_._3_._peg_._2724 | -
(S)-Dihydroorotate amidohydrolase | H2O + S-Dihydroorotate <-> H+ + N-Carbamoyl-L-aspartate | cytosol | 3.5.2.3 | 1715146_._3_._peg_._2695 | -
ITP:cytidine 5'-phosphotransferase | ITP + Cytidine <-> CMP + H+ + IDP | cytosol | 2.7.1.48 | 1715146_._3_._peg_._1026 | -
ITP:uridine 5'-phosphotransferase | ITP + Uridine <-> H+ + IDP + UMP | cytosol | 2.7.1.48 | 1715146_._3_._peg_._589 | -
GTP:uridine 5'-phosphotransferase | GTP + Uridine <-> GDP + H+ + UMP | cytosol | 2.7.1.48 | 1715146_._3_._peg_._589 | -
ATP:UMP phosphotransferase | ATP + H+ + UMP <-> ADP + UDP | cytosol | 2.7.4.14, 2.7.4.22, 2.7.4.4 | 1715146_._3_._peg_._2638 or 1715146_._3_._peg_._630 | -
ATP:uridine 5'-phosphotransferase | ATP + Uridine <-> ADP + H+ + UMP | cytosol | 2.7.1.48 | 1715146_._3_._peg_._589 | -
GTP:cytidine 5'-phosphotransferase | GTP + Cytidine <-> GDP + CMP + H+ | cytosol | 2.7.1.-, 2.7.1.48 | 1715146_._3_._peg_._589 | -
2',3'-Cyclic CMP 3'-nucleotidohydrolase | H2O + 2',3'-Cyclic CMP -> H+ + 3'-CMP | cytosol | 3.1.4.16 | 1715146_._3_._peg_._1044 | -
2',3'-Cyclic UMP 3'-nucleotidohydrolase | H2O + 2',3'-Cyclic UMP -> H+ + 3'-UMP | cytosol | 3.1.4.16 | 1715146_._3_._peg_._1044 | -
hydrogen-carbonate:L-glutamine amido-ligase (ADP-forming, carbamate-phosphorylating) | H2O + 2 ATP + L-Glutamine + H2CO3 -> 2 ADP + Phosphate + L-Glutamate + 2 H+ + Carbamoylphosphate | cytosol | 6.3.5.5 | 1715146_._3_._peg_._2693 and 1715146_._3_._peg_._2694 | -
Carbamoyl-phosphate:L-aspartate carbamoyltransferase | L-Aspartate + Carbamoylphosphate -> Phosphate + H+ + N-Carbamoyl-L-aspartate | cytosol | 2.1.3.2 | 1715146_._3_._peg_._2696 | -
ATP:cytidine 5'-phosphotransferase | ATP + Cytidine <-> ADP + CMP + H+ | cytosol | 2.7.1.-, 2.7.1.213, 2.7.1.48 | 1715146_._3_._peg_._589 | -
Deoxycytidine aminohydrolase | H2O + H+ + Deoxycytidine -> NH3 + Deoxyuridine | cytosol | 3.5.4.14, 3.5.4.5 | 1715146_._3_._peg_._2758 or 1715146_._3_._peg_._621 | -
deoxyuridine:orthophosphate 2-deoxy-D-ribosyltransferase | Phosphate + Deoxyuridine <-> Uracil + deoxyribose-1-phosphate | cytosol | 2.4.2.1, 2.4.2.23, 2.4.2.3 | 1715146_._3_._peg_._236 or 1715146_._3_._peg_._2416 | -
uracil hydro-lyase (adding D-ribose 5-phosphate;pseudouridine-5'-phosphate-forming) | Uracil + ribose-5-phosphate -> H2O + Pseudouridine 5'-phosphate | cytosol | 3.2.-.-, 4.2.1.70 | 1715146_._3_._peg_._1032 and 1715146_._3_._peg_._2557 and 1715146_._3_._peg_._2700 | -
UMP:diphosphate phospho-alpha-D-ribosyltransferase | Uracil + PRPP -> PPi + H+ + UMP | cytosol | 2.4.2.9 | 1715146_._3_._peg_._2457 and 1715146_._3_._peg_._2698 | -
Uridine:phosphate alpha-D-ribosyltransferase | Phosphate + Uridine <-> Uracil + Ribose 1-phosphate | cytosol | 2.4.2.2, 2.4.2.3 | 1715146_._3_._peg_._2416 or 1715146_._3_._peg_._2936 | -
Cytidine:orthophosphate alpha-D-ribosyltransferase | Phosphate + Cytidine <-> Cytosine + Ribose 1-phosphate | cytosol | 2.4.2.2 | 1715146_._3_._peg_._2416 | -
(S)-dihydroorotate:fumarate oxidoreductase | O2 + S-Dihydroorotate -> H2O2 + Orotate | cytosol | 1.3.3.1, 1.3.98.1 | 1715146_._3_._peg_._1631 | -
Orotidine-5'-phosphate:diphosphate phospho-alpha-D-ribosyl-transferase | PRPP + Orotate -> PPi + H+ + Orotidylic acid | cytosol | 2.4.2.10 | 1715146_._3_._peg_._2690 or 1715146_._3_._peg_._1611 | -
orotidine-5'-phosphate carboxy-lyase (UMP-forming) | H+ + Orotidylic acid -> CO2 + UMP | cytosol | 4.1.1.23 | 1715146_._3_._peg_._2691 | -
Cytidine aminohydrolase | H2O + H+ + Cytidine -> NH3 + Uridine | cytosol | 3.5.4.5 | 1715146_._3_._peg_._2758 or 1715146_._3_._peg_._621 | -
ATP:UDP phosphotransferase | ATP + UDP <-> ADP + UTP | cytosol | 2.7.4.6 | 1715146_._3_._peg_._1284 | -
UTP:L-glutamine amido-ligase (ADP-forming) | H2O + ATP + L-Glutamine + UTP -> ADP + Phosphate + L-Glutamate + CTP + 2 H+ | cytosol | 6.3.4.2 | 1715146_._3_._peg_._1726 or 1715146_._3_._peg_._1428 | -
UTP:cytidine 5'-phosphotransferase | UTP + Cytidine <-> UDP + CMP + H+ | cytosol | 2.7.1.48 | 1715146_._3_._peg_._589 | -

Subsystem: Pyrimidine metabolism